The Consensus Genome-Scale Metabolic Model of Yeast (sys-bio/temp-biomodels): Aminoacyl-tRNA biosynthesis
Organism: Saccharomyces cerevisiae S288C
33 reactions and 34 genes.
The model file names no subsystems; reactions are grouped by the subsystem or pathway that their identifiers have in BiGG, VMH, KEGG or MetaCyc, so a group may be only a fragment of its pathway.

- ATP + L-alanine + tRNA(Ala) -> Ala-tRNA(Ala) + AMP + diphosphate in the cytoplasm. alanyl-tRNA synthetase (EC 6.1.1.7), encoded by ALA1 [YOR335C].
- ATP + L-arginine + tRNA(Arg) -> AMP + Arg-tRNA(Arg) + diphosphate in the cytoplasm. arginyl-tRNA synthetase (EC 6.1.1.19), encoded by YDR341C.
- ATP + L-arginine + tRNA(Arg) -> AMP + Arg-tRNA(Arg) + diphosphate in the mitochondrion. arginyl-tRNA synthetase (EC 6.1.1.19), encoded by MSR1 [YHR091C].
- ATP + L-asparagine + tRNA(Asn) -> AMP + Asn-tRNA(Asn) + diphosphate in the cytoplasm. Asparaginyl-tRNA synthetase (EC 6.1.1.22), encoded by DED81 [YHR019C].
- ATP + L-asparagine + tRNA(Asn) -> AMP + Asn-tRNA(Asn) + diphosphate in the mitochondrion. asparaginyl-tRNA synthetase, miotchondrial (EC 6.1.1.22), encoded by SLM5 [YCR024C].
- ATP + L-aspartate + tRNA(Asp) -> AMP + Asp-tRNA(Asp) + diphosphate in the cytoplasm. Aspartyl-tRNA synthetase (EC 6.1.1.12), encoded by DPS1 [YLL018C].
- ATP + L-aspartate + tRNA(Asp) -> AMP + Asp-tRNA(Asp) + diphosphate in the mitochondrion. Aspartyl-tRNA synthetase (EC 6.1.1.12), encoded by MSD1 [YPL104W].
- ATP + L-cysteine + tRNA(Cys) -> AMP + Cys-tRNA(Cys) + diphosphate in the cytoplasm. cysteinyl-tRNA synthetase (EC 6.1.1.16), encoded by CRS1 [YNL247W].
- ATP + L-glutamine + tRNA(Gln) -> AMP + diphosphate + Gln-tRNA(Gln) in the cytoplasm. glutaminyl-tRNA synthetase (EC 6.1.1.18), encoded by GLN4 [YOR168W].
- ATP + L-glycine + tRNA(Gly) -> AMP + diphosphate + Gly-tRNA(Gly) in the cytoplasm. glycyl-tRNA synthetase (EC 6.1.1.14), encoded by GRS1 [YBR121C] or GRS2 [YPR081C].
- ATP + L-histidine + tRNA(His) -> AMP + diphosphate + His-tRNA(His) in the cytoplasm. histidyl-tRNA synthetase (EC 6.1.1.21), encoded by HTS1 [YPR033C].
- ATP + L-histidine + tRNA(His) -> AMP + diphosphate + His-tRNA(His) in the mitochondrion. histidyl-tRNA synthetase (EC 6.1.1.21), encoded by HTS1 [YPR033C].
- ATP + L-isoleucine + tRNA(Ile) -> AMP + diphosphate + Ile-tRNA(Ile) in the cytoplasm. isoleucyl-tRNA synthetase (EC 6.1.1.5), encoded by ILS1 [YBL076C].
- ATP + L-isoleucine + tRNA(Ile) -> AMP + diphosphate + Ile-tRNA(Ile) in the mitochondrion. isoleucyl-tRNA synthetase (EC 6.1.1.5), encoded by ISM1 [YPL040C].
- ATP + L-leucine + tRNA(Leu) -> AMP + diphosphate + Leu-tRNA(Leu) in the cytoplasm. leucyl-tRNA synthetase (EC 6.1.1.4), encoded by CDC60 [YPL160W].
- ATP + L-leucine + tRNA(Leu) -> AMP + diphosphate + Leu-tRNA(Leu) in the mitochondrion. leucyl-tRNA synthetase (EC 6.1.1.4), encoded by NAM2 [YLR382C].
- ATP + L-lysine + tRNA(Lys) -> AMP + diphosphate + Lys-tRNA(Lys) in the cytoplasm. lysyl-tRNA synthetase (EC 6.1.1.6), encoded by KRS1 [YDR037W].
- ATP + L-lysine + tRNA(Lys) -> AMP + diphosphate + Lys-tRNA(Lys) in the mitochondrion. lysyl-tRNA synthetase (EC 6.1.1.6), encoded by MSK1 [YNL073W].
- ATP + L-methionine + tRNA(Met) -> AMP + diphosphate + Met-tRNA(Met) in the cytoplasm. methionyl-tRNA synthetase (EC 6.1.1.10), encoded by MES1 [YGR264C].
- ATP + L-methionine + tRNA(Met) -> AMP + diphosphate + Met-tRNA(Met) in the mitochondrion. methionyl-tRNA synthetase (EC 6.1.1.10), encoded by MSM1 [YGR171C].
- ATP + L-phenylalanine + tRNA(Phe) -> AMP + diphosphate + Phe-tRNA(Phe) in the cytoplasm. phenylalanyl-tRNA synthetase (EC 6.1.1.20), encoded by FRS2 [YFL022C] and FRS1 [YLR060W].
- ATP + L-phenylalanine + tRNA(Phe) -> AMP + diphosphate + Phe-tRNA(Phe) in the mitochondrion. phenylalanyl-tRNA synthetase (EC 6.1.1.20), encoded by MSF1 [YPR047W].
- ATP + L-proline + tRNA(Pro) -> AMP + diphosphate + Pro-tRNA(Pro) in the cytoplasm. prolyl-tRNA synthetase (EC 6.1.1.15), encoded by YHR020W. NOTES: model.S(601,719) curated (PR #222)
- ATP + L-serine + tRNA(Ser) -> AMP + diphosphate + Ser-tRNA(Ser) in the cytoplasm. seryl-tRNA synthetase (EC 6.1.1.11), encoded by SES1 [YDR023W] or DIA4 [YHR011W].
- ATP + L-threonine + tRNA(Thr) -> AMP + diphosphate + Thr-tRNA(Thr) in the cytoplasm. threonyl-tRNA synthetase (EC 6.1.1.3), encoded by THS1 [YIL078W].
- ATP + L-threonine + tRNA(Thr) -> AMP + diphosphate + Thr-tRNA(Thr) in the mitochondrion. threonyl-tRNA synthetase (EC 6.1.1.3), encoded by MST1 [YKL194C].
- ATP + L-tryptophan + tRNA(Trp) -> AMP + diphosphate + Trp-tRNA(Trp) in the cytoplasm. tryptophanyl-tRNA synthetase (EC 6.1.1.2), encoded by WRS1 [YOL097C].
- ATP + L-tryptophan + tRNA(Trp) -> AMP + diphosphate + Trp-tRNA(Trp) in the mitochondrion. tryptophanyl-tRNA synthetase (EC 6.1.1.2), encoded by MSW1 [YDR268W].
- ATP + L-tyrosine + tRNA(Tyr) -> AMP + diphosphate + Tyr-tRNA(Tyr) in the cytoplasm. tyrosyl-tRNA synthetase (EC 6.1.1.1), encoded by TYS1 [YGR185C].
- ATP + L-tyrosine + tRNA(Tyr) -> AMP + diphosphate + Tyr-tRNA(Tyr) in the mitochondrion. tyrosyl-tRNA synthetase (EC 6.1.1.1), encoded by MSY1 [YPL097W].
- ATP + L-valine + tRNA(Val) -> AMP + diphosphate + Val-tRNA(Val) in the cytoplasm. valyl-tRNA synthetase (EC 6.1.1.9), encoded by VAS1 [YGR094W].
- ATP + L-valine + tRNA(Val) -> AMP + diphosphate + Val-tRNA(Val) in the mitochondrion. valyl-tRNA synthetase (EC 6.1.1.9), encoded by VAS1 [YGR094W].
- ATP + L-proline + tRNA(Pro) -> AMP + diphosphate + Pro-tRNA(Pro) in the mitochondrion. L-proline:tRNA(Pro) ligase (AMP-forming) (EC 6.1.1.15), encoded by AIM10 [YER087W]. NOTES: added after new annotation (PR #142)

Genes: ALA1, YDR341C, MSR1, DED81, SLM5, DPS1, MSD1, CRS1, GLN4, GRS1, GRS2, HTS1, ILS1, ISM1, CDC60, NAM2, KRS1, MSK1, MES1, MSM1, FRS2, FRS1, MSF1, YHR020W, SES1, DIA4, THS1, MST1, WRS1, MSW1, TYS1, MSY1, VAS1, AIM10